Path2Models BMID000000142679: Biosynthesis of ansamycins
Organism: Desulfomonile tiedjei (strain ATCC 49306 / DSM 6799 / DCB-1)
1 reaction and 4 genes.
The model assigns no subsystems; reactions are grouped by the KEGG pathway of their KEGG reaction, so a group may be only a fragment of its pathway. Arrows are two-way because the pipeline did not curate directions.

- sedoheptulose 7-phosphate(2-) + 1-deoxy-1-imino-D-erythrose 4-phosphate ⇌ 3-amino-3-deoxy-D-fructose 6-phosphate + D-ribose 5-phosphate in the intracellular. sedoheptulose-7-phosphate:D-glyceraldehyde-3-phosphate glycolaldehydetransferase (EC 2.2.1.-, 2.2.1.1), encoded by Desti_0148 or Desti_0149 or Desti_2111 or Desti_3139.